VcorneaeATCC50505 (maureencarey/paradigm), a genome-scale metabolic model of an organism or community that the file does not name: subsystems with one or two reactions
The model file names no subsystems; reactions are grouped by the subsystem or pathway that their identifiers have in BiGG, VMH, KEGG or MetaCyc, so a group may be only a fragment of its pathway.

Methylglyoxal Metabolism
1. L-Lactaldehyde:NADP+ 1-oxidoreductase (LALDO3), EC 1.2.1.49, 1.1.1.283
   H+ + Methylglyoxal + NADPH => L-Lactaldehyde + NADP+  (cytosol)
   Genes: VICG_00571-t26_1-p1
2. Aldose reductase (methylglyoxal) (ALR2), EC 1.1.1.-
   H+ + Methylglyoxal + NADPH => Acetol cytosol + NADP+  (cytosol)
   Genes: VICG_00571-t26_1-p1

Biomass and maintenance functions
1. Nucleoside-triphosphatase (ATP) (NTP1), EC 3.6.4.11, 3.6.3.27, 3.6.4.2, 3.6.3.15, 3.6.4.4, 3.6.3.12, 3.6.3.20, 3.6.4.9, 3.6.3.25, 3.6.3.28, 3.6.3.22, 3.6.3.5, 3.6.3.37, 3.6.3.50, 3.6.3.51, 3.6.3.6, 3.6.3.7, 3.6.4.12, 3.6.3.46, 3.6.4.3, 3.6.4.6, 3.6.3.1, 3.6.3.9, 3.6.3.19, 3.6.3.39, 3.6.3.54, 3.6.4.10, 3.6.1.3, 3.6.4.8, 3.6.3.38, 3.6.3.26, 3.6.3.3, 3.6.3.2, 3.6.3.23, 3.6.3.21, 3.6.3.29, 3.6.3.42, 3.6.3.17, 3.6.3.40, 3.6.3.32, 3.6.3.43, 3.6.3.47, 3.6.3.30, 3.6.3.31, 3.6.3.44, 3.6.3.4, 3.6.1.8, 3.6.3.48, 3.6.3.53, 3.6.4.1, 3.6.3.8, 3.6.4.5, 3.6.3.18, 3.6.3.24, 3.6.1.5, 3.6.3.36, 3.6.3.14, 3.6.3.34, 3.6.3.41, 3.6.3.35, 3.6.4.7, 3.6.3.33, 3.6.3.52, 3.6.4.13, 3.6.3.10, 3.6.3.11, 3.6.3.16, 3.6.1.15, 3.6.3.49
   ATP + H2O => ADP + H+ + Phosphate  (cytosol)
   Genes: VICG_00227-t26_1-p1 or VICG_00228-t26_1-p1 or VICG_00318-t26_1-p1 or VICG_01864-t26_1-p1
2. ATP maintenance requirement (ATPM), EC 3.6.4.11, 3.6.3.27, 3.6.4.2, 3.6.3.15, 3.6.4.4, 3.6.3.12, 3.6.3.20, 3.6.4.9, 3.6.3.25, 3.6.3.28, 3.6.3.22, 3.6.3.5, 3.6.3.37, 3.6.3.50, 3.6.3.51, 3.6.3.6, 3.6.3.7, 3.6.4.12, 3.6.3.46, 3.6.4.3, 3.6.4.6, 3.6.3.1, 3.6.3.9, 3.6.3.19, 3.6.3.39, 3.6.3.54, 3.6.4.10, 3.6.1.3, 3.6.4.8, 3.6.3.38, 3.6.3.26, 3.6.3.3, 3.6.3.2, 3.6.3.23, 3.6.3.21, 3.6.3.29, 3.6.3.42, 3.6.3.17, 3.6.3.40, 3.6.3.32, 3.6.3.43, 3.6.3.47, 3.6.3.30, 3.6.3.31, 3.6.3.44, 3.6.3.4, 3.6.1.8, 3.6.3.48, 3.6.3.53, 3.6.4.1, 3.6.3.8, 3.6.4.5, 3.6.3.18, 3.6.3.24, 3.6.1.5, 3.6.3.36, 3.6.3.14, 3.6.3.34, 3.6.3.41, 3.6.3.35, 3.6.4.7, 3.6.3.33, 3.6.3.52, 3.6.4.13, 3.6.3.10, 3.6.3.11, 3.6.3.16, 3.6.1.15, 3.6.3.49
   ATP + H2O => ADP + H+ + Phosphate  (cytosol)

Folate Metabolism
1. Tetrahydrofolate aminomethyltransferase (THFAT), EC 2.1.2.10
   H2O + 5,10-Methenyltetrahydrofolate => 5-Formyltetrahydrofolate + H+  (cytosol)
   Genes: VICG_01066-t26_1-p1

Aminosugars metabolism
1. N acetylglucosamine 6 phosphate synthase (ACGAM6PS), EC 2.3.1.4
   Acetyl-CoA + D-Glucosamine 6-phosphate => N-Acetyl-D-glucosamine 6-phosphate + CoA + H+  (cytosol)
   Genes: VICG_00208-t26_1-p1
2. Phosphoacetylglucosamine mutase (ACGAMPM), EC 5.4.2.3
   N-Acetyl-D-glucosamine 6-phosphate => N-Acetyl-D-glucosamine 1-phosphate  (cytosol)
   Genes: VICG_01223-t26_1-p1

Glutamate metabolism
1. UDP N acetylglucosamine diphosphorylase (UDPACGLP), EC 2.7.7.23
   N-Acetyl-D-glucosamine 1-phosphate + H+ + UTP => Diphosphate + UDP-N-acetyl-D-galactosamine  (cytosol)
   Genes: VICG_01340-t26_1-p1
2. Chitin synthase (CHTNS)
   UDP-N-acetyl-D-galactosamine => Chitin monomer + H+ + UDP  (cytosol)
   Genes: VICG_01126-t26_1-p1

iron metabolism
1. Iron transporter (FEex)
   Iron [extracellular space] => Iron [periplasm]
   Genes: VICG_02023-t26_1-p1

Gluconeogenesis
1. Pyruvate dehydrogenase (lipoamide) (PDHa), EC 1.2.4.1
   H+ + Lipoamide + Pyruvate => S-Acetyldihydrolipoamide + CO2  (cytosol)
   Genes: VICG_00791-t26_1-p1

Glycerolipid Synthesis
1. DASYN HP (DASYN_HP), EC 2.7.7.41
   CTP + H+ + Phosphatidic acid Hp specific => CDP-Diacylglycerol Hp specific + Diphosphate  (cytosol)
   Genes: VICG_00593-t26_1-p1

ATP-driven transport
1. L-arginine transport via ABC system (ARGabc), EC 3.6.3.21
   L-Arginine [extracellular space] + ATP [cytosol] + H2O [cytosol] => ADP [cytosol] + L-Arginine [cytosol] + H+ [cytosol] + Phosphate [cytosol]
   Genes: VICG_01163-t26_1-p1

Nitrogen metabolism
1. Nitrate reductase (NADH) (NITR), EC 1.7.1.1, 1.7.1.2
   H+ + NADH + Nitrate => H2O + NAD+ + Nitrite  (cytosol)
   Genes: VICG_02041-t26_1-p1
2. Glycine cleavage system, cytosol (GLYCL_2), EC 2.1.2.10, 1.8.1.4, 1.4.4.2
   CO2 + 5,10-Methylenetetrahydrofolate + NADH + Ammonium => Glycine + NAD+ + 5,6,7,8-Tetrahydrofolate  (cytosol)

Lipids
1. Phosphatidate cytidylyltransferase (PHCYT_BS)
   0.01 1 2 diacyl sn glycerol 3 phosphate + CTP + H+ => 0.01 CDPdiacylglycerol B subtilis + Diphosphate  (cytosol)
   Genes: VICG_00593-t26_1-p1

ROS Detoxification
1. Superoxide dismutase (SPODM), EC 1.15.1.1
   2 H+ + 2 Superoxide anion => Hydrogen peroxide + O2  (cytosol)
   Genes: VICG_01967-t26_1-p1

Cofactor and Prosthetic Group Metabolism
1. Hydrogen peroxide reductase (thioredoxin) (THIORDXi), EC 1.11.1.16
   Hydrogen peroxide + Reduced thioredoxin => 2 H2O + Oxidized thioredoxin  (cytosol)
   Genes: VICG_00498-t26_1-p1 or VICG_00699-t26_1-p1

Lipopolysaccharide Biosynthesis / Recycling
1. Undecaprenyl phosphate-L-Ara4FN transferase (UPLA4FNT)
   Undecaprenyl phosphate + Uridine 5''-diphospho-{beta}-4-deoxy-4-formamido-L-arabinose => Undecaprenyl phosphate-4-amino-4-formyl-L-arabinose + UDP  (cytosol)
   Genes: VICG_00669-t26_1-p1 or VICG_01702-t26_1-p1

Pentose and glucuronate interconversions
1. Arabinose reductase (ARABR), EC 1.1.1.2, 1.1.1.21
   L-Arabinose + H+ + NADPH => L Arabinitol + NADP+  (cytosol)
   Genes: VICG_00571-t26_1-p1

Riboflavin metabolism
1. 2 5 diamino 6 ribitylamino 4 3H  pyrimidinone 5  phosphate deaminase (DRTPPD)
   2 5 diamino 6 ribitylamino 4 3H pyrimidinone 5 phosphate + H2O + H+ => 5-Amino-6-(5'-phosphoribitylamino)uracil + Ammonium  (cytosol)
   Genes: VICG_00195-t26_1-p1

Xylose Metabolism
1. Xylose reductase (XYLR), EC 1.1.1.21, 1.1.1.307
   H+ + NADPH + D-Xylose => NADP+ + Xylitol  (cytosol)
   Genes: VICG_00571-t26_1-p1

Starch and sucrose metabolism
1. Alpha,alpha-trehalase (TREHe), EC 3.2.1.28
   H2O + Trehalose => 2 D-Glucose  (extracellular space)
   Genes: VICG_02066-t26_1-p1
2. Glucosylglycerol-phosphate synthase (GGPS), EC 2.4.1.213
   ADPglucose + Glycerol 3-phosphate => ADP + 2-(beta-D-Glucosyl)-sn-glycerol 3-phosphate + H+  (cytosol)
   Genes: VICG_01107-t26_1-p1

Glycogen and sucrose metabolism
1. Sucrose phosphate synthase (SPS), EC 2.4.1.14
   D-Fructose 6-phosphate + UDPglucose => H+ + Sucrose 6-phosphate + UDP  (cytosol)
   Genes: VICG_00584-t26_1-p1

Lipid & Cell Wall Metabolism
1. AGAIAGT
   2,3-O-phytanyl-sn-glycero-1-phospho-myo-inositol + UDP-N-acetyl-D-glucosamine => N-Acetyl-D-glucosaminyl archaetidylinositol + H+ + UDP  (cytosol)
   Genes: VICG_00584-t26_1-p1
2. CDP-Diacylglycerol synthetase (Saureus) (DASYN_SA)
   CTP + H+ + 0.02 Phosphatidate (Saureus) => 0.02 CDPdiacylglycerol (Saureus) + Diphosphate  (cytosol)
   Genes: VICG_00593-t26_1-p1

Transport, chloroplast
1. Thiosulfate porter, chloroplast (TSULth), EC 3.6.3.25
   ATP [cytosol] + H2O [cytosol] + Thiosulfate [cytosol] => ADP [cytosol] + H+ [cytosol] + Phosphate [cytosol] + Thiosulfate [chloroplast]
   Genes: VICG_01163-t26_1-p1

Transport, mitochondria
1. Thiosulfate porter, mitochondria (TSULtm), EC 3.6.3.25
   ATP [cytosol] + H2O [cytosol] + Thiosulfate [cytosol] => ADP [cytosol] + H+ [cytosol] + Phosphate [cytosol] + Thiosulfate [mitochondrion]
   Genes: VICG_01163-t26_1-p1

Amino sugar and nucleotide sugar metabolism
1. L-glutamine:D-fructose-6-phosphate isomerase (deaminating) (GF6PTA_1), EC 2.6.1.16
   Beta-D-Fructose 6-phosphate + L-Glutamine => D-Glucosamine 6-phosphate + L-Glutamate  (cytosol)
   Genes: VICG_00959-t26_1-p1

Carbohydrates and related molecules
1. Arabinose reductase (ARABRr), EC 1.1.1.2, 1.1.1.21
   L-Arabinose + H+ + NADPH => L Arabinitol + NADP+  (cytosol)
   Genes: VICG_00571-t26_1-p1

Phosphate and sulfur
1. Sulfite reductase  NADPH2 (SULR_1), EC 1.8.1.2
   3 H2O + Hydrogen sulfide + 3 NADP+ => 4 H+ + 3 NADPH + Sulfite  (cytosol)
   Genes: VICG_01246-t26_1-p1

Complex Alcohol Metabolism
1. Aldehyde dehydrogenase  2 methylbutanol  NADP (ALCD22yi), EC 1.1.1.2, 1.1.1.21
   2 methylbutyraldehyde + H+ + NADPH => 2 methyl 1 butanol + NADP+  (cytosol)
   Genes: VICG_00571-t26_1-p1

Sterol Metabolism
1. C 22 sterol desaturase  NAD (C22STDSx)
   Ergosta 5 7 24 28 trienol + H+ + NADH + O2 => Ergosta 5 7 22 24 28 tetraen 3beta ol + 2 H2O + NAD+  (cytosol)
   Genes: VICG_02041-t26_1-p1
2. Cytochrome P450 lanosterol 14 alpha demethylase  NAD (LNS14DMx)
   2 H+ + Lanosterol + 3 NADH + 3 O2 => 4 4 dimethylcholesta 8 14 24 trienol + Formate + 4 H2O + 3 NAD+  (cytosol)
   Genes: VICG_02041-t26_1-p1

Methionine Metabolism
1. Diphthine synthase (DIPS), EC 2.1.1.98
   S-Adenosyl-L-methionine + 2 3 Carboxy 3 aminopropyl L histidine => S-Adenosyl-L-homocysteine + 2 3 Carboxy 3 methylammonio propyl L histidine + H+  (cytosol)
   Genes: VICG_01949-t26_1-p1
2. Methionine g lyase (METGL), EC 4.4.1.11
   H2O + L-Methionine => 2-Oxobutanoate + Methanethiol + Ammonium  (cytosol)

Other Amino Acid Metabolism
1. Glycylpeptide N tetradecanoyltransferase (GLPT), EC 2.3.1.97
   Glycylpeptide + Tetradecanoyl-CoA (n-C14:0CoA) => CoA + N Tetradecanoylglycylpeptide  (cytosol)
   Genes: VICG_00025-t26_1-p1
2. G glutamyltransferase (GTMLT), EC 2.3.2.2
   L-Alanine + Reduced glutathione => Cys Gly + 5 L Glutamyl L alanine  (cytosol)
   Genes: VICG_00596-t26_1-p1

Purine metabolism
1. Nucleoside diphosphate kinase  ATPIDP (NDPK9), EC 2.7.4.6
   ATP + IDP => ADP + ITP  (cytosol)
   Genes: VICG_00883-t26_1-p1

Phospholipid Metabolism
1. Phospholipase B  phosphatidylcholine   yeast specific (PLBPC_SC)
   H2O + 0.005 Phosphatidylcholine yeast specific => 0.02 Decanoate (n-C10:0) + 0.06 Dodecanoate (n-C12:0) + 0.5 Sn-Glycero-3-phosphocholine + H+ + 0.27 Hexadecanoate (n-C16:0) + 0.17 Hexadecenoate (n-C16:1) + 0.05 Octadecanoate (n-C18:0) + 0.24 Octadecenoate (n-C18:1) + 0.09 Octadecadienoate n C182 + 0.1 Tetradecanoate (n-C14:0)  (cytosol)
   Genes: VICG_00951-t26_1-p1

Sphingolipid metabolism
1. Serine C palmitoyltransferase (SERPT), EC 2.3.1.50
   H+ + Palmitoyl-CoA (n-C16:0CoA) + L-Serine => 3 Dehydrosphinganine + CO2 + CoA  (cytosol)
   Genes: (VICG_01793-t26_1-p1 and VICG_02003-t26_1-p1) or VICG_01793-t26_1-p1

Pyrimidine metabolism
1. Uridine kinase (ITP:Uridine) (URIK3), EC 2.7.1.48
   ITP + Uridine => H+ + IDP + UMP  (cytosol)
   Genes: VICG_01240-t26_1-p1

Quinone Biosynthesis
1. HBZOPT6
   4-Hydroxybenzoate + All-trans-Octaprenyl diphosphate (5 repeating units) => 3 Hexaprenyl 4 hydroxybenzoate + Diphosphate  (cytosol)
   Genes: VICG_01485-t26_1-p1

Glycine, serine and threonine metabolism
1. 2-Oxobutanoate dehydrogenase, cytosolic (OBDHc)
   2-Oxobutanoate + CoA + NAD+ => CO2 + NADH + Propanoyl-CoA  (cytosol)
   Genes: VICG_00791-t26_1-p1

Phenylalanine metabolism
1. Phenylacetyl-CoA oxygenase/reductase (PHACOAOR)
   Hydrogen + O2 + Phenylacetyl-CoA => 1,2-Dihydroxy-1,2-dihydrophenylacetyl-CoA  (cytosol)
   Genes: VICG_02041-t26_1-p1

Nitrite metabolism
1. NTRARz
   Nitrate + Reduced thioredoxin => H2O + Nitrite + Oxidized thioredoxin  (cytosol)
   Genes: VICG_00498-t26_1-p1

Arginine and proline metabolism
1. Aminopeptidase (pro-gly) (AMPTASEPG)
   H2O + L-Prolinylglycine => Glycine + L-Proline  (cytosol)
   Genes: VICG_00957-t26_1-p1 or VICG_01187-t26_1-p1

Anaplerotic Reactions
1. Inorganic diphosphatase (PPA), EC 3.6.1.1
   H2O + Diphosphate => H+ + 2 Phosphate  (cytosol)
   Genes: VICG_01562-t26_1-p1
2. Malate synthase (MALS), EC 2.3.3.9
   Acetyl-CoA + Glyoxylate + H2O => CoA + H+ + L-Malate  (cytosol)

Fatty Acid Degradation
1. Fatty acid  CoA ligase  tetradecanoate (FACOAL140)
   ATP + CoA + Tetradecanoate (n-C14:0) => AMP + Diphosphate + Tetradecanoyl-CoA (n-C14:0CoA)  (cytosol)
   Genes: VICG_00055-t26_1-p1

Lipid Metabolism
1. 3-Methyl-2-oxopentanoate:lipoamide oxidoreductase(decarboxylating and acceptor-2-methylpropanoylating) (3M2OPLOXRD), EC 1.2.4.4
   (S)-3-Methyl-2-oxopentanoate + H+ + Lipoamide => S-(2-Methylbutanoyl)-dihydrolipoamide + CO2  (cytosol)
   Genes: VICG_00791-t26_1-p1

Translation
1. Pseudouridylate synthase (PSUDS)
   2 H+ + Alpha-D-Ribose 5-phosphate + Uracil => H2O + Pseudouridine 5 phosphate C9H11N2O9P  (cytosol)
   Genes: VICG_00195-t26_1-p1

Central Metabolism
1. Glycerol-3-phosphate dehydrogenase (FAD) (G3PD), EC 1.1.99.5, 1.1.5.3
   FAD + Glycerol 3-phosphate => Dihydroxyacetone phosphate + FADH2  (cytosol)
   Genes: VICG_00066-t26_1-p1
2. Pyruvate,phosphate dikinase. (PPDK), EC 2.7.9.1
   ATP + Phosphate + Pyruvate => AMP + H+ + Phosphoenolpyruvate + Diphosphate  (cytosol)

N-Glycan biosynthesis
1. Dolichyl-phosphate beta-D-mannosyltransferase (DOLPMT)
   Dolichol phosphate C15H27O4P + GDP-D-mannose => Dolichyl phosphate D mannose + GDP  (cytosol)
   Genes: VICG_01702-t26_1-p1

Alternate Carbon, Butanediol Metabolism
1. Acetoin dehydrogenase (ACTD2)
   R Acetoin + CoA + NAD+ => Acetaldehyde + Acetyl-CoA + H+ + NADH  (cytosol)
   Genes: (VICG_00720-t26_1-p1 and VICG_00791-t26_1-p1) or VICG_00504-t26_1-p1

Amino acids and related molecules
1. Gamma glutamyltransferase (GGTAe2), EC 3.4.19.13
   Reduced glutathione + H2O => Cys Gly + L-Glutamate  (extracellular space)
   Genes: VICG_00596-t26_1-p1

Selenoamino acid metabolism
1. Selenite:ferredoxin oxidoreductase, cytosol (SELTORc), EC 1.8.7.1
   6 Reduced ferredoxin + Selenite => 6 Oxidized ferredoxin + 3 H2O + 6 H+ + Selenide  (cytosol)

Redox Metabolism
1. CYTBD2
   2 H+ [cytosol] + Menaquinol 8 [cytosol] + 0.5 O2 [cytosol] => H2O [cytosol] + 2 H+ [extracellular space] + Menaquinone 8 [cytosol]

Fatty acid synthesis
1. Butyrate Coenzyme A Ligase (HMR_0180)
   ATP + CoA + Decanoate (n-C10:0) => AMP + Decanoyl-CoA (n-C10:0CoA) + Diphosphate  (cytosol)

Pyruvate metabolism;Glyoxylate metabolism
1. (FeFe)-hydrogenase, cytoplasm (HYDA), EC 1.12.7.2, 1.12.99.-
   2 Reduced ferredoxin => 2 Oxidized ferredoxin + Hydrogen + 2 H+  (cytosol)

Glycolysis/Gluconeogensis/Butanoate metabolism
1. Acetolactate synthase (step 1) (ACLSa)
   H+ + Pyruvate + Thiamine diphosphate => 2-(alpha-Hydroxyethyl)thiamine diphosphate + CO2  (cytosol)

Galactose metabolism
1. Aldose 1-epimerase (galactose) (GALM2), EC 5.1.3.3
   Beta D-Galactose => D-Galactose  (cytosol)

Phosphoglycerolipid metabolism
1. CDP-diacylglycerol synthase (18:1(9Z)/16:0) (CDPDAGS_OLE_PALM)
   CTP + H+ + 1-(9Z)-octadecenoyl,2-hexadecanoyl-sn-glycerol 3-phosphate => CDP-1-(11Z)-octadecenoyl,2-hexadecanoyl-sn-glycerol + Diphosphate  (cytosol)

Phenylalanine, tyrosine and tryptophan biosynthesis
1. Anthranilate synthase 2 (ANS2), EC 4.1.3.27
   Chorismate + Ammonium => Anthranilate + H2O + H+ + Pyruvate  (cytosol)

Pyruvate Met
1. Acylphosphatase (2) (ACYP_2), EC 3.6.1.7
   Acetyl phosphate + H2O => Acetate + H+ + Phosphate  (cytosol)

Photorespiration/Glyoxylate Degredation
1. Gylcine dehydrogenase (deamidating) (GLYDHDA)
   Glycine + H2O + NAD+ => Glyoxylate + H+ + NADH + Ammonium  (cytosol)

Histidine metabolism
1. Phosphoribosylpyrophosphate synthetase (PRPPS), EC 2.7.6.1
   ATP + Alpha-D-Ribose 5-phosphate => AMP + H+ + 5-Phospho-alpha-D-ribose 1-diphosphate  (cytosol)

Citric Acid Cycle
1. Malate dehydrogenase (MDH), EC 1.1.1.299, 1.1.1.37
   L-Malate + NAD+ <=> H+ + NADH + Oxaloacetate  (cytosol)

Amino acid metabolism: Cysteine and Methionine metabolism
1. Ferredoxin-sulfite reductase (SULR_2)
   6 Reduced ferredoxin + 7 H+ + Sulfite => 6 Oxidized ferredoxin + 3 H2O + Hydrogen sulfide  (cytosol)

Glyoxylate Metabolism
1. Glycolate dehydrogenase (NADP) (GLYCLTDy), EC 1.1.1.79
   Glyoxylate + H+ + NADPH => Glycolate + NADP+  (cytosol)

Calvin cycle/Pentose phosphate pathway
1. Phosphoketolase (fructose-6-phosphate utilizing) (PKETF)
   D-Fructose 6-phosphate + Phosphate => Acetyl phosphate + D-Erythrose 4-phosphate + H2O  (cytosol)

TCA cycle
1. Pyruvate carboxylase (PC), EC 6.4.1.1
   ATP + Bicarbonate + Pyruvate => ADP + H+ + Oxaloacetate + Phosphate  (cytosol)

Inorganic Ion Transport and Metabolism
1. FMNH2-dependent monooxygenase (methanesulfonate) (FDMO2), EC 1.14.14.5, 1.14.14.34
   Reduced FMN + Methanesulfonate + O2 => Formaldehyde + FMN + H2O + H+ + Sulfite  (cytosol)

Sulfur metabolism
1. Metanesulfonate reductase  NADPH2 (MSULR), EC 1.8.2.2
   Methanethiol + 3 H2O + 3 NADP+ => 4 H+ + Methanesulfonate + 3 NADPH  (cytosol)

Secondary transporters
1. HMR 3951 (HMR_3951)
   Sodium [cytosol] + Sulfite [cytosol] => Sodium [extracellular space] + Sulfite [extracellular space]

Pyridoxine Metabolism
1. Pyridoxal oxidase (PYDXO), EC 1.4.3.5
   2 H2O + Ammonium + 0.5 O2 + Pyridoxal => 2 Hydrogen peroxide + Pyridoxamine  (cytosol)

Cofactor biosynthesis: Riboflavin biosynthesis
1. FMN reductase NADPH dependent (FMNRy_1)
   FMN + 2 H+ + NADPH => Reduced FMN + NADP+  (cytosol)

Vitamin B6 metabolism
1. Pyridoxamine-pyruvic transaminase (PDYXPT_c)
   Pyridoxamine + Pyruvate => L-Alanine + Pyridoxal  (cytosol)
2. Pyridoxamine:oxygen oxidoreductase (deaminating) (PYDXO_1), EC 1.4.3.5
   H2O + O2 + Pyridoxamine => Hydrogen peroxide + Ammonium + Pyridoxal  (cytosol)

Butanoate metabolism
1. HCO3 equilibration reaction (HCO3E), EC 4.2.1.1
   CO2 + H2O => H+ + Bicarbonate  (cytosol)